A KEGG organism pathway
Organism: Massilia sp. YMA4 (Prokaryotes > Bacteria > Betaproteobacteria > Massilia)
The steps and any description are KEGG's general ones. This genome's genes are matched to them by orthology.

Interactions and regulation (reference wiring, genes placed by orthology)
* DPH57_00245 [cheA]/DPH57_02285 [cheA]/DPH57_26825 [cheA] activates DPH57_02280 [cheY] group (DPH57_02280 [cheY], DPH57_02315 [cheY], DPH57_12385 [cheY], DPH57_18335 [cheY], DPH57_26815 [cheY]), DPH57_02310 [cheB]/DPH57_21535 [cheB]/DPH57_26850 [cheB] and DPH57_03195 [cheV] by phosphorylation.
* DPH57_02310 [cheB]/DPH57_21535 [cheB]/DPH57_26850 [cheB] activates and inhibits DPH57_01205 [mcp] group (DPH57_01205 [mcp], DPH57_02295 [mcp], DPH57_03560 [mcp], DPH57_04135 [mcp], DPH57_05685 [mcp], DPH57_05690 [mcp], DPH57_06920 [mcp], DPH57_09010 [mcp], DPH57_10250 [mcp], DPH57_10680 [mcp], DPH57_13445 [mcp], DPH57_13595 [mcp], DPH57_14995 [mcp], DPH57_15680 [mcp], DPH57_21220 [mcp], DPH57_21560 [mcp], DPH57_24830 [mcp], DPH57_25385 [mcp], DPH57_25625 [mcp], DPH57_25870 [mcp], DPH57_26710 [mcp], DPH57_26810 [mcp], DPH57_26830 [mcp], DPH57_26835 [mcp], DPH57_01465 [tsr]) and DPH57_20485 [aer] by demethylation.
* DPH57_20485 [aer] activates the complex of DPH57_01980 [cheW] group (DPH57_01980 [cheW], DPH57_02290 [cheW], DPH57_08475 [cheW], DPH57_22365 [cheW], DPH57_26840 [cheW]) + DPH57_00245 [cheA]/DPH57_02285 [cheA]/DPH57_26825 [cheA].
* DPH57_01205 [mcp] group activates the complex of DPH57_01980 [cheW] group + DPH57_00245 [cheA]/DPH57_02285 [cheA]/DPH57_26825 [cheA].
* DPH57_02280 [cheY] group acts indirectly on the complex of DPH57_03900 [fliN]/DPH57_26515 [fliN] + DPH57_03895 [fliM]/DPH57_26520 [fliM] + fliG/DPH57_26550 [fliG].
* DPH57_02280 [cheY] group dissociates from DPH57_26865 [cheC].
* DPH57_26865 [cheC] binds DPH57_02305 [cheD]/DPH57_06460 [cheD].
* DPH57_02305 [cheD]/DPH57_06460 [cheD] activates DPH57_01205 [mcp] group and DPH57_20485 [aer].
* The complex of DPH57_03900 [fliN]/DPH57_26515 [fliN] + DPH57_03895 [fliM]/DPH57_26520 [fliM] + fliG/DPH57_26550 [fliG] acts indirectly on the complex of motA/DPH57_03830 [motA]/DPH57_26375 [motA] + DPH57_02270 [motB]/DPH57_03825 [motB]/DPH57_26380 [motB].
* DPH57_02300 [cheR] group (DPH57_02300 [cheR], DPH57_03570 [cheR], DPH57_21530 [cheR], DPH57_26845 [cheR]) activates and inhibits DPH57_01205 [mcp] group and DPH57_20485 [aer] by methylation.
* DPH57_00240 [cheZ]/DPH57_02320 [cheZ] inhibits DPH57_02280 [cheY] group by dephosphorylation.
* DPH57_03900 [fliN]/DPH57_26515 [fliN] inhibits DPH57_02280 [cheY] group by dephosphorylation.
* D-Ribose activates DPH57_02800 [rbsB].
* Serine activates DPH57_01465 [tsr].
* DPH57_01465 [tsr] activates the complex of DPH57_01980 [cheW] group + DPH57_00245 [cheA]/DPH57_02285 [cheA]/DPH57_26825 [cheA].

Genes
* DPH57_01205: hypothetical protein [K03406]
* DPH57_02295: methyl-accepting chemotaxis protein [K03406]
* DPH57_03560: methyl-accepting chemotaxis protein [K03406]
* DPH57_04135: methyl-accepting chemotaxis protein [K03406]
* DPH57_05685: methyl-accepting chemotaxis protein [K03406]
* DPH57_05690: methyl-accepting chemotaxis protein [K03406]
* DPH57_06920: methyl-accepting chemotaxis protein [K03406]
* DPH57_09010: methyl-accepting chemotaxis protein [K03406]
* DPH57_10250: methyl-accepting chemotaxis protein [K03406]
* DPH57_10680: chemotaxis protein [K03406]
* DPH57_13445: methyl-accepting chemotaxis protein [K03406]
* DPH57_13595: methyl-accepting chemotaxis protein [K03406]
* DPH57_14995: methyl-accepting chemotaxis protein [K03406]
* DPH57_15680: hypothetical protein [K03406]
* DPH57_21220: methyl-accepting chemotaxis protein [K03406]
* DPH57_21560: methyl-accepting chemotaxis protein [K03406]
* DPH57_24830: methyl-accepting chemotaxis protein [K03406]
* DPH57_25385: chemotaxis protein [K03406]
* DPH57_25625: methyl-accepting chemotaxis protein [K03406]
* DPH57_25870: methyl-accepting chemotaxis protein [K03406]
* DPH57_26710: methyl-accepting chemotaxis protein [K03406]
* DPH57_26810: chemotaxis protein [K03406]
* DPH57_26830: methyl-accepting chemotaxis protein [K03406]
* DPH57_26835: methyl-accepting chemotaxis protein [K03406]
* DPH57_01465: hypothetical protein [K05874]
* DPH57_20485: chemotaxis protein [K03776]
* DPH57_02800: sugar ABC transporter substrate-binding protein [K10439]
* DPH57_00245: chemotaxis protein CheA [K03407; EC 2.7.13.3]
* DPH57_02285: chemotaxis protein CheA [K03407; EC 2.7.13.3]
* DPH57_26825: chemotaxis protein CheA [K03407; EC 2.7.13.3]
* DPH57_01980: chemotaxis protein CheW [K03408]
* DPH57_02290: chemotaxis protein CheW [K03408]
* DPH57_08475: chemotaxis protein CheW [K03408]
* DPH57_22365: chemotaxis protein CheW [K03408]
* DPH57_26840: chemotaxis protein CheW [K03408]
* DPH57_02280: response regulator [K03413]
* DPH57_02315: chemotaxis protein CheY [K03413]
* DPH57_12385: response regulator [K03413]
* DPH57_18335: hypothetical protein [K03413]
* DPH57_26815: response regulator [K03413]
* DPH57_26865: chemotaxis protein CheC [K03410]
* DPH57_00240: protein phosphatase CheZ [K03414]
* DPH57_02320: protein phosphatase CheZ [K03414]
* DPH57_02310: chemotaxis response regulator protein-glutamate methylesterase [K03412; EC 3.1.1.61, 3.5.1.44]
* DPH57_21535: chemotaxis protein CheB [K03412; EC 3.1.1.61, 3.5.1.44]
* DPH57_26850: chemotaxis response regulator protein-glutamate methylesterase [K03412; EC 3.1.1.61, 3.5.1.44]
* DPH57_03195: chemotaxis protein CheV [K03415]
* DPH57_02305: chemoreceptor glutamine deamidase CheD [K03411; EC 3.5.1.44]
* DPH57_06460: hypothetical protein [K03411; EC 3.5.1.44]
* DPH57_02300: chemotaxis protein CheR [K00575; EC 2.1.1.80]
* DPH57_03570: chemotaxis protein [K00575; EC 2.1.1.80]
* DPH57_21530: protein-glutamate O-methyltransferase CheR [K00575; EC 2.1.1.80]
* DPH57_26845: SAM-dependent methyltransferase [K00575; EC 2.1.1.80]
* fliG (DPH57_03880): flagellar motor switch protein FliG [K02410]
* DPH57_26550: flagellar motor switch protein FliG [K02410]
* DPH57_03895: hypothetical protein [K02416]
* DPH57_26520: flagellar motor switch protein FliM [K02416]
* DPH57_03900: flagellar motor switch protein FliN [K02417]
* DPH57_26515: flagellar motor switch protein FliN [K02417]
* motA (DPH57_02265): flagellar motor stator protein MotA [K02556]
* DPH57_03830: flagellar motor stator protein MotA [K02556]
* DPH57_26375: flagellar motor protein [K02556]
* DPH57_02270: motility protein MotB [K02557]
* DPH57_03825: histidine kinase [K02557]
* DPH57_26380: flagellar motor protein MotD [K02557]

The pathway described above: Bacterial chemotaxis - Massilia sp. YMA4
KEGG pathway masy02030
Class: Cellular Processes > Cell motility

Chemotaxis is the process by which cells sense chemical gradients in their environment and then move towards more favorable conditions. In chemotaxis, events at the receptors control autophosphorylation of the CheA histidine kinase, and the phosphohistidine is the substrate for the response regulator CheY, which catalyzes the transfer of the phosphoryl group to a conserved aspartate. The resulting CheY-P can interact with the switch mechanism in the motor. This interaction causes a change in behavior, such as in direction or speed of rotation of flagella.
